Organism: Homo sapiens

Associated metabolites
TG(22:5(7Z,10Z,13Z,16Z,19Z)/22:6(4Z,7Z,10Z,13Z,16Z,19Z)/22:5(7Z,10Z,13Z,16Z,19Z)); TG(22:5(7Z,10Z,13Z,16Z,19Z)/22:6(4Z,7Z,10Z,13Z,16Z,19Z)/22:6(4Z,7Z,10Z,13Z,16Z,19Z)); TG(22:5(7Z,10Z,13Z,16Z,19Z)/22:6(4Z,7Z,10Z,13Z,16Z,19Z)/O-18:0); TG(22:5(7Z,10Z,13Z,16Z,19Z)/O-18:0/22:5(7Z,10Z,13Z,16Z,19Z)); TG(22:5(7Z,10Z,13Z,16Z,19Z)/O-18:0/22:6(4Z,7Z,10Z,13Z,16Z,19Z)); TG(22:6(4Z,7Z,10Z,13Z,16Z,19Z)/14:0/22:6(4Z,7Z,10Z,13Z,16Z,19Z)); TG(22:6(4Z,7Z,10Z,13Z,16Z,19Z)/14:0/O-18:0); TG(22:6(4Z,7Z,10Z,13Z,16Z,19Z)/15:0/22:6(4Z,7Z,10Z,13Z,16Z,19Z)); TG(22:6(4Z,7Z,10Z,13Z,16Z,19Z)/15:0/O-18:0); TG(22:6(4Z,7Z,10Z,13Z,16Z,19Z)/16:0/22:6(4Z,7Z,10Z,13Z,16Z,19Z)); TG(22:6(4Z,7Z,10Z,13Z,16Z,19Z)/16:0/O-18:0); TG(22:6(4Z,7Z,10Z,13Z,16Z,19Z)/18:0/O-18:0); TG(22:6(4Z,7Z,10Z,13Z,16Z,19Z)/20:0/22:6(4Z,7Z,10Z,13Z,16Z,19Z)); TG(22:6(4Z,7Z,10Z,13Z,16Z,19Z)/20:0/O-18:0); TG(22:6(4Z,7Z,10Z,13Z,16Z,19Z)/22:0/22:6(4Z,7Z,10Z,13Z,16Z,19Z)); TG(22:6(4Z,7Z,10Z,13Z,16Z,19Z)/22:0/O-18:0); TG(22:6(4Z,7Z,10Z,13Z,16Z,19Z)/24:0/22:6(4Z,7Z,10Z,13Z,16Z,19Z)); TG(22:6(4Z,7Z,10Z,13Z,16Z,19Z)/24:0/O-18:0); TG(22:6(4Z,7Z,10Z,13Z,16Z,19Z)/14:1(9Z)/22:6(4Z,7Z,10Z,13Z,16Z,19Z)); TG(22:6(4Z,7Z,10Z,13Z,16Z,19Z)/14:1(9Z)/O-18:0); TG(22:6(4Z,7Z,10Z,13Z,16Z,19Z)/16:1(9Z)/O-18:0); TG(22:6(4Z,7Z,10Z,13Z,16Z,19Z)/18:1(11Z)/22:6(4Z,7Z,10Z,13Z,16Z,19Z)); TG(22:6(4Z,7Z,10Z,13Z,16Z,19Z)/18:1(11Z)/O-18:0); TG(22:6(4Z,7Z,10Z,13Z,16Z,19Z)/18:1(9Z)/22:6(4Z,7Z,10Z,13Z,16Z,19Z)); TG(22:6(4Z,7Z,10Z,13Z,16Z,19Z)/18:1(9Z)/O-18:0); TG(22:6(4Z,7Z,10Z,13Z,16Z,19Z)/20:1(11Z)/22:6(4Z,7Z,10Z,13Z,16Z,19Z)); TG(22:6(4Z,7Z,10Z,13Z,16Z,19Z)/20:1(11Z)/O-18:0); TG(22:6(4Z,7Z,10Z,13Z,16Z,19Z)/20:3(5Z,8Z,11Z)/22:6(4Z,7Z,10Z,13Z,16Z,19Z)); TG(22:6(4Z,7Z,10Z,13Z,16Z,19Z)/20:3(5Z,8Z,11Z)/O-18:0); TG(22:6(4Z,7Z,10Z,13Z,16Z,19Z)/22:1(13Z)/22:6(4Z,7Z,10Z,13Z,16Z,19Z)); TG(22:6(4Z,7Z,10Z,13Z,16Z,19Z)/22:1(13Z)/O-18:0); TG(22:6(4Z,7Z,10Z,13Z,16Z,19Z)/24:1(15Z)/22:6(4Z,7Z,10Z,13Z,16Z,19Z)); TG(22:6(4Z,7Z,10Z,13Z,16Z,19Z)/24:1(15Z)/O-18:0); TG(22:6(4Z,7Z,10Z,13Z,16Z,19Z)/18:2(9Z,12Z)/O-18:0); TG(22:6(4Z,7Z,10Z,13Z,16Z,19Z)/18:3(6Z,9Z,12Z)/22:6(4Z,7Z,10Z,13Z,16Z,19Z)); TG(22:6(4Z,7Z,10Z,13Z,16Z,19Z)/18:3(6Z,9Z,12Z)/O-18:0); TG(22:6(4Z,7Z,10Z,13Z,16Z,19Z)/20:2n6/22:6(4Z,7Z,10Z,13Z,16Z,19Z)); TG(22:6(4Z,7Z,10Z,13Z,16Z,19Z)/20:2n6/O-18:0); TG(22:6(4Z,7Z,10Z,13Z,16Z,19Z)/20:3n6/22:6(4Z,7Z,10Z,13Z,16Z,19Z)); TG(22:6(4Z,7Z,10Z,13Z,16Z,19Z)/20:3n6/O-18:0); TG(22:6(4Z,7Z,10Z,13Z,16Z,19Z)/20:4(5Z,8Z,11Z,14Z)/O-18:0); TG(22:6(4Z,7Z,10Z,13Z,16Z,19Z)/22:2(13Z,16Z)/22:6(4Z,7Z,10Z,13Z,16Z,19Z)); TG(22:6(4Z,7Z,10Z,13Z,16Z,19Z)/22:2(13Z,16Z)/O-18:0); TG(22:6(4Z,7Z,10Z,13Z,16Z,19Z)/22:4(7Z,10Z,13Z,16Z)/22:6(4Z,7Z,10Z,13Z,16Z,19Z)); TG(22:6(4Z,7Z,10Z,13Z,16Z,19Z)/22:4(7Z,10Z,13Z,16Z)/O-18:0); TG(22:6(4Z,7Z,10Z,13Z,16Z,19Z)/22:5(4Z,7Z,10Z,13Z,16Z)/22:6(4Z,7Z,10Z,13Z,16Z,19Z)); TG(22:6(4Z,7Z,10Z,13Z,16Z,19Z)/22:5(4Z,7Z,10Z,13Z,16Z)/O-18:0); TG(22:6(4Z,7Z,10Z,13Z,16Z,19Z)/18:3(9Z,12Z,15Z)/O-18:0); TG(22:6(4Z,7Z,10Z,13Z,16Z,19Z)/18:4(6Z,9Z,12Z,15Z)/22:6(4Z,7Z,10Z,13Z,16Z,19Z)); TG(22:6(4Z,7Z,10Z,13Z,16Z,19Z)/18:4(6Z,9Z,12Z,15Z)/O-18:0); TG(22:6(4Z,7Z,10Z,13Z,16Z,19Z)/20:4(8Z,11Z,14Z,17Z)/22:6(4Z,7Z,10Z,13Z,16Z,19Z)); TG(22:6(4Z,7Z,10Z,13Z,16Z,19Z)/20:4(8Z,11Z,14Z,17Z)/O-18:0); TG(22:6(4Z,7Z,10Z,13Z,16Z,19Z)/20:5(5Z,8Z,11Z,14Z,17Z)/O-18:0); TG(22:6(4Z,7Z,10Z,13Z,16Z,19Z)/22:5(7Z,10Z,13Z,16Z,19Z)/O-18:0); TG(22:6(4Z,7Z,10Z,13Z,16Z,19Z)/22:6(4Z,7Z,10Z,13Z,16Z,19Z)/O-18:0); TG(22:6(4Z,7Z,10Z,13Z,16Z,19Z)/O-18:0/22:6(4Z,7Z,10Z,13Z,16Z,19Z))

Gene Ontology
Biological process: regulation of inflammatory response; fatty acid biosynthetic process; regulation of endocannabinoid signaling pathway; long term synaptic depression; triglyceride catabolic process; inflammatory response; platelet activation; arachidonic acid metabolic process; acylglycerol acyl-chain remodeling; glycerophospholipid biosynthetic process; regulation of sensory perception of pain
Cellular component: endoplasmic reticulum membrane; plasma membrane; synapse
Molecular function: lysophospholipase activity; lipid binding; acylglycerol lipase activity; carboxylesterase activity

References
PMID 15489334, PMID 17974005, PMID 9495531, PMID 11470505

Protein: Monoglyceride lipase (gene MGLL, UniProt Q99685, HMDBP00314); also called HU-K5, Lysophospholipase homolog, Lysophospholipase-like, MGL, Monoacylglycerol lipase, MAGL (part 27 of 27)